Cell wall biosynthesis in Staphylococcus aureus M0999
Subsystem of AGORA2 Staphylococcus aureus M0999, a genome-scale metabolic model of Staphylococcus aureus M0999, version 2.01. It holds 74 reactions and 32 genes.

1. CDP-glycerol polyglycerophosphate glycerophosphotransferase (CDPGLYCGPT)
   N-Acetyl-beta-D-mannosaminyl-1,4-N-acetyl-D- glucosaminyldiphosphoundecaprenol + 45 CDPglycerol ⇌ 45 CMP + 45 H+ + Prenol-45n teichoic acid  (cytosol)
   Genes: unknown gene and U3Y_RS06945

2. D-alanine-polyphosphoribitol ligase (ALAPGPL)
   45 D-alanine + 45 ATP + Prenol-45n teichoic acid → 45 AMP + 45 H2O + 45 Diphosphate + Prenol-45n teichoic acid-alanine substituted  (cytosol)
   Genes: U3Y_RS08270 and U3Y_RS08285 and U3Y_RS08280 and U3Y_RS08275

3. Teichoic acid D-alanine substituted export (TECAAE)
   Peptidoglycan polymer (n-1 subunits) + Prenol-45n teichoic acid-alanine substituted ⇌ glycerol teichoic acid (n=45), linked, D-ala substituted + Undecaprenyl phosphate  (cytosol)
   Genes: (U3Y_RS06935 or U3Y_RS06065) and (U3Y_RS06940 or U3Y_RS06070)

4. UDP-N-acetylglucosamine:undecaprenylphosphate N-acetylglucosamine -1-phosphate transferase (ACGAMT), EC 2.7.8.33
   UDP-N-acetyl-alpha-D-glucosamine(2-) + Undecaprenyl phosphate → UMP + Undecaprenyl diphospho N-acetyl-glucosamine  (cytosol)
   Genes: U3Y_RS07480

5. Minor teichoic acid synthesis (n=30) (TECA4S)
   H2O + 30 UDP-N-acetyl-D-galactosamine(2-) + 30 UDPglucose ⇌ minor teichoic acid (acetylgalactosamine glucose phosphate, n=30) + 30 UDP + 30 UMP  (cytosol)

6. teichuronic acid n=45 unlinked GalNAc-GlcA repeated (TEICH45)
   45 UDP-N-acetyl-D-galactosamine(2-) + 45 UDP-D-glucuronate ⇌ 45 H+ + teichuronic acid (GlcA + GalNac, 45 repeating unit) + 45 UDP + 45 UMP  (cytosol)
   Genes: unknown genes and U3Y_RS04425 and unknown genes

7. phospho-N-acetylmuramoyl-pentapeptide-transferase (gamma-glutamate) (PAPPT2), EC 2.7.8.13
   UDP-N-acetylmuramoyl-L-alanyl-gamma-D-glutamyl-L-lysyl-D-alanyl-D-alanine + Undecaprenyl phosphate → Undecaprenyl-diphospho-N-acetylmuramoyl-L-alanyl-gamma-D-glutamyl-L-lysyl-D-alanyl-D-alanine + UMP  (cytosol)
   Genes: U3Y_RS09500

8. UDP-N-acetylglucosamine-N-acetylmuramyl-(pentapeptide)pyrophosphoryl-undecaprenol N-acetylglucosamine transferase (UAGPT2), EC 2.4.1.227
   Undecaprenyl-diphospho-N-acetylmuramoyl-L-alanyl-gamma-D-glutamyl-L-lysyl-D-alanyl-D-alanine + UDP-N-acetyl-alpha-D-glucosamine(2-) → H+ + Undecaprenyl-diphospho-N-acetylmuramoyl-(N-acetylglucosamine)-L-alanyl-gamma-D-glutamyl-L-lysyl-D-alanyl-D-alanine + UDP  (cytosol)
   Genes: U3Y_RS10675

9. glutamine synthetase (uaaGgla) (GLNSP2), EC 6.3.1.2
   ATP + Ammonium + Undecaprenyl-diphospho-N-acetylmuramoyl-(N-acetylglucosamine)-L-alanyl-gamma-D-glutamyl-L-lysyl-D-alanyl-D-alanine → ADP + H+ + phosphate + Undecaprenyl-diphospho-N-acetylmuramoyl-(N-acetylglucosamine)-L-alanyl-D-isoglutaminyl-L-lysyl-D-alanyl-D-alanine  (cytosol)
   Genes: U3Y_RS10135

10. phospho-N-acetylmuramoyl-pentapeptide-transferase (meso-2,6-diaminopimelate) (PAPPT3), EC 2.7.8.13
   Undecaprenyl phosphate + UDP-N-acetylmuramoyl-L-alanyl-D-glutamyl-meso-2,6-diaminopimeloyl-D-alanyl-D-alanine → Undecaprenyl-diphospho-N-acetylmuramoyl-L-alanyl-D-glutamyl-meso-2,6-diaminopimeloyl-D-alanyl-D-alanine + UMP  (cytosol)
   Genes: U3Y_RS09500

11. UDP-N-acetylglucosamine-N-acetylmuramyl-(pentapeptide)pyrophosphoryl-undecaprenol N-acetylglucosamine transferase (UAGPT3), EC 2.4.1.227
   UDP-N-acetyl-alpha-D-glucosamine(2-) + Undecaprenyl-diphospho-N-acetylmuramoyl-L-alanyl-D-glutamyl-meso-2,6-diaminopimeloyl-D-alanyl-D-alanine → H+ + Undecaprenyl-diphospho-N-acetylmuramoyl-(N-acetylglucosamine)-L-ala-D-glu-meso-2,6-diaminopimeloyl-D-ala-D-ala + UDP  (cytosol)
   Genes: U3Y_RS10675

12. glutamine synthetase (uaagmda) (GLNSP3), EC 6.3.1.2
   ATP + Ammonium + Undecaprenyl-diphospho-N-acetylmuramoyl-(N-acetylglucosamine)-L-ala-D-glu-meso-2,6-diaminopimeloyl-D-ala-D-ala → ADP + H+ + phosphate + Undecaprenyl-diphospho-N-acetylmuramoyl-(N-acetylglucosamine)-L-alanyl-D-glutaminyl-meso-2,6-diaminopimeloyl-D-alanyl-D-alanine  (cytosol)
   Genes: U3Y_RS10135

13. Peptidoglycan subunit synthesis (PEPGLY)
   Peptidoglycan polymer (n-1 subunits) + H+ + Undecaprenyl-diphospho-N-acetylmuramoyl-(N-acetylglucosamine)-L-ala-D-glu-meso-2,6-diaminopimeloyl-D-ala-D-ala → Peptidoglycan polymer (n subunits) + CO2 + Undecaprenyl diphosphate  (cytosol)
   Genes: U3Y_RS12185 or U3Y_RS10825

14. undecaprenyl-diphosphatase (UDCPDP), EC 3.6.1.27
   H2O + Undecaprenyl diphosphate → H+ + phosphate + Undecaprenyl phosphate  (cytosol)
   Genes: U3Y_RS07165

15. Teichoic acid glucose substituted export (TECAGE)
   Peptidoglycan polymer (n-1 subunits) + Prenol-45n teichoic acid-glucose substituted ⇌ glycerol teichoic acid (n=45), linked, glucose substituted + Undecaprenyl phosphate  (cytosol)
   Genes: (U3Y_RS06070 or U3Y_RS06940) and (U3Y_RS06935 or U3Y_RS06065)

16. Teichoic acid unsubstituted export (TECAUE)
   Peptidoglycan polymer (n-1 subunits) + Prenol-45n teichoic acid ⇌ glycerol teichoic acid (n=45), linked, unsubstituted + Undecaprenyl phosphate  (cytosol)
   Genes: (U3Y_RS06070 or U3Y_RS06940) and (U3Y_RS06065 or U3Y_RS06935)

17. Polyglycerol-phosphate alpha-glucosyltransferase (PGPGT)
   Prenol-45n teichoic acid + 45 UDPglucose ⇌ 45 H+ + Prenol-45n teichoic acid-glucose substituted + 45 UDP  (cytosol)
   Genes: U3Y_RS06580 or U3Y_RS06585 or U3Y_RS17785

18. glucosamine-1-phosphate N-acetyltransferase (G1PACT), EC 2.3.1.157
   Acetyl-CoA + D-Glucosamine 1-phosphate → N-Acetyl-D-glucosamine 1-phosphate + CoA + H+  (cytosol)
   Genes: 1158706.3.440_5_4.peg

19. glutamine synthetase (uaaAgld) (GLNSP1), EC 6.3.1.2
   ATP + Ammonium + Undecaprenyl-diphospho-N-acetylmuramoyl-(N-acetylglucosamine)-L-alanyl-D-glutamyl-L-lysyl-D-alanyl-D-alanine → ADP + H+ + phosphate + Undecaprenyl-diphospho-N-acetylmuramoyl-(N-acetylglucosamine)-L-alanyl-D-glutaminyl-L-lysyl-D-alanyl-D-alanine  (cytosol)
   Genes: U3Y_RS10135

20. Hexadecanoyl(palmitoyl)-glycerol-3-phosphate O-acyltransferase (HDG3PACT)
   Glycerol 3-phosphate + fa6coa,Iso-C16:0 CoA Isohexadecanoyl-CoA ⇌ 1-hexadecanoyl-sn-glycerol 3-phosphate + CoA  (cytosol)
   Genes: U3Y_RS09735 and U3Y_RS10360

21. isoheptadecanoyl-UDP-glucosyltransferase (monoglucosyl) (IHDUDPMG)
   1,2-Diisoheptadecanoyl-sn-glycerol + UDPglucose ⇌ H+ + Monoglucosyl-1,2 diisoheptadecanoylglycerol + UDP  (cytosol)
   Genes: U3Y_RS08685

22. isoheptadecanoyl-UDP-glucosyltransferase (diglucosyl) (IHDUDPG)
   Monoglucosyl-1,2 diisoheptadecanoylglycerol + UDPglucose ⇌ Diglucosyl-1,2 diisoheptadecanoylglycerol + H+ + UDP  (cytosol)
   Genes: U3Y_RS08685

23. isoheptadecanoyl-lipoteichoic acid synthesis (n=24), linked, unsubstituted (TECA1SI17), EC 2.7.8.12
   24 CDPglycerol + Diglucosyl-1,2 diisoheptadecanoylglycerol ⇌ 24 CMP + 24 H+ + Isoheptadecanoyllipoteichoic acid (n=24), linked, unsubstituted  (cytosol)

24. Isoheptadecanoyl-lipoteichoic acid synthesis n=24 linked glucose substituted (TECA2SI17)
   Isoheptadecanoyllipoteichoic acid (n=24), linked, unsubstituted + 24 UDPglucose ⇌ 24 H+ + Isoheptadecanoyllipoteichoic acid (n=24), linked, glucose substituted + 24 UDP  (cytosol)
   Genes: U3Y_RS17785 or U3Y_RS06585 or U3Y_RS06580

25. Isoheptadecanoyl-lipoteichoic acid synthesis n=24 unlinked D-alanine substituted (TECA3SI17)
   24 D-alanine + 24 ATP + Isoheptadecanoyllipoteichoic acid (n=24), linked, unsubstituted → 24 AMP + 24 H2O + Isoheptadecanoyllipoteichoic acid (n=24), linked, D-alanine substituted + 24 Diphosphate  (cytosol)
   Genes: U3Y_RS08285

26. isoheptadecanoyl-lipoteichoic acid synthesis (n=24), linked, N-acetylglucosamine substituted (TECA5SI17), EC 2.7.8.-
   Isoheptadecanoyllipoteichoic acid (n=24), linked, unsubstituted + 24 UDP-N-acetyl-alpha-D-glucosamine(2-) ⇌ 24 H+ + Isoheptadecanoyllipoteichoic acid (n=24), linked, N-acetyl-D-glucosamine + 24 UDP  (cytosol)
   Genes: U3Y_RS07480

27. isopentadecanoyl-UDP-glucosyltransferase (monoglucosyl) (IPDUDPMG)
   1,2-Diisopentadecanoyl-sn-glycerol + UDPglucose ⇌ H+ + Monoglucosyl-1,2 diisopentadecanoylglycerol + UDP  (cytosol)
   Genes: U3Y_RS08685

28. isopentadecanoyl-UDP-glucosyltransferase (diglucosyl) (IPDUDPG)
   Monoglucosyl-1,2 diisopentadecanoylglycerol + UDPglucose ⇌ Diglucosyl-1,2 diisopentadecanoylglycerol + H+ + UDP  (cytosol)
   Genes: U3Y_RS08685

29. isotetradecanoyl-UDP-glucosyltransferase (monoglucosyl) (ITDUDPMG)
   1,2-Diisotetradecanoyl-sn-glycerol + UDPglucose ⇌ H+ + Monoglucosyl-1,2 diisotetradecanoylglycerol + UDP  (cytosol)
   Genes: U3Y_RS08685

30. isotetradecanoyl-UDP-glucosyltransferase (diglucosyl) (ITDUDPG)
   Monoglucosyl-1,2 diisotetradecanoylglycerol + UDPglucose ⇌ Diglucosyl-1,2 diisotetradecanoylglycerol + H+ + UDP  (cytosol)
   Genes: U3Y_RS08685

31. isohexadecanoyl-UDP-glucosyltransferase (monoglucosyl) (IXDUDPMG)
   1,2-Diisohexadecanoyl-sn-glycerol + UDPglucose ⇌ H+ + Monoglucosyl-1,2 diisohexadecanoylglycerol + UDP  (cytosol)
   Genes: U3Y_RS08685

32. isohexadecanoyl-UDP-glucosyltransferase (diglucosyl) (IXDUDPG)
   Monoglucosyl-1,2 diisohexadecanoylglycerol + UDPglucose ⇌ Diglucosyl-1,2 diisohexadecanoylglycerol + H+ + UDP  (cytosol)
   Genes: U3Y_RS08685

33. Myristoyl-UDP-glucosyltransferase monoglucosyl (MUDPMGT)
   1,2-Diacyl-sn-glycerol (ditetradecanoyl, n-C14:0) + UDPglucose ⇌ H+ + Monoglucosyl-1,2 dimyristoylglycerol + UDP  (cytosol)
   Genes: U3Y_RS08685

34. Myristoyl-UDP-glucosyltransferase diglucosyl (MUDPDGT)
   Monoglucosyl-1,2 dimyristoylglycerol + UDPglucose ⇌ Diglucosyl-1,2 dimyristoylglycerol + H+ + UDP  (cytosol)
   Genes: U3Y_RS08685

35. phosphoglucosamine mutase (PGAMT), EC 5.4.2.10
   D-Glucosamine 1-phosphate ⇌ D-Glucosamine 6-phosphate  (cytosol)
   Genes: 1158706.3.2071_3.peg or 1158706.3.2400_3.peg

36. Palmitoyl-UDP-glucosyltransferase monoglucosyl (PUDPMGT)
   1,2-Diacyl-sn-glycerol (dihexadecanoyl, n-C16:0) + UDPglucose ⇌ H+ + Monoglucosyl-1,2 dipalmitoylglycerol + UDP  (cytosol)
   Genes: U3Y_RS08685

37. Palmitoyl-UDP-glucosyltransferase diglucosyl (PUDPDGT)
   Monoglucosyl-1,2 dipalmitoylglycerol + UDPglucose ⇌ Diglucosyl-1,2 dipalmitoylglycerol + H+ + UDP  (cytosol)
   Genes: U3Y_RS08685

38. Stearoyl-glycerol-3-phosphate O-acyltransferase (SGAT)
   Glycerol 3-phosphate + Stearoyl-CoA (n-C18:0CoA) → 1-octadecanoyl-sn-glycerol 3-phosphate + CoA  (cytosol)
   Genes: U3Y_RS10360 and U3Y_RS09735

39. Stearoyl-UDP-glucosyltransferase monoglucosyl (SUDPMGT)
   1,2-Diacyl-sn-glycerol (dioctadecanoyl, n-C18:0) + UDPglucose → H+ + Monoglucosyl-1,2 distearoylglycerol + UDP  (cytosol)
   Genes: U3Y_RS08685

40. Stearoyl-UDP-glucosyltransferase diglucosyl (SUDPDGT)
   Monoglucosyl-1,2 distearoylglycerol + UDPglucose → Diglucosyl-1,2 distearoylglycerol + H+ + UDP  (cytosol)
   Genes: U3Y_RS08685

41. stearoyl-lipoteichoic acid synthesis (n=24), linked, unsubstituted (TECA1S180), EC 2.7.8.12
   24 CDPglycerol + Diglucosyl-1,2 distearoylglycerol ⇌ 24 CMP + 24 H+ + Stearoyllipoteichoic acid (n=24), linked, unsubstituted  (cytosol)

42. Stearoyl-lipoteichoic acsd synthesis n=24 linked glucose substituted (TECA2S180)
   Stearoyllipoteichoic acid (n=24), linked, unsubstituted + 24 UDPglucose ⇌ 24 H+ + Stearoyllipoteichoic acid (n=24), linked, glucose substituted + 24 UDP  (cytosol)
   Genes: U3Y_RS17785 or U3Y_RS06585 or U3Y_RS06580

43. Stearoyl-lipoteichoic acid synthesis n=24 unlinked D-alanine substituted (TECA3S180)
   24 D-alanine + 24 ATP + Stearoyllipoteichoic acid (n=24), linked, unsubstituted → 24 AMP + 24 H2O + 24 Diphosphate + Stearoyllipoteichoic acid (n=24), linked, D-alanine substituted  (cytosol)
   Genes: U3Y_RS08285

44. stearoyl-lipoteichoic acid synthesis (n=24), linked, N-acetylglucosamine substituted (TECA5S180), EC 2.7.8.-
   Stearoyllipoteichoic acid (n=24), linked, unsubstituted + 24 UDP-N-acetyl-alpha-D-glucosamine(2-) ⇌ 24 H+ + Stearoyllipoteichoic acid (n=24), linked, N-acetyl-D-glucosamine + 24 UDP  (cytosol)
   Genes: U3Y_RS07480

45. Tetradecanoyl-CoA(myristoyl)-glycerol-3-phosphate O-acyltransferase (TDG3PACT)
   Glycerol 3-phosphate + Tetradecanoyl-CoA (n-C14:0CoA) ⇌ 1-tetradecanoyl-sn-glycerol 3-phosphate + CoA  (cytosol)
   Genes: U3Y_RS09735 and U3Y_RS10360

46. anteisoheptadecanoyl-lipoteichoic acid synthesis (n=24), linked, unsubstituted (TECA1SAI17), EC 2.7.8.12
   24 CDPglycerol + Diglucosyl-1,2 dianteisoheptadecanoylglycerol ⇌ Anteisoheptadecanoyllipoteichoic acid (n=24), linked, unsubstituted + 24 CMP + 24 H+  (cytosol)

47. Anteisoheptadecanoyl-lipoteichoic acid synthesis n=24 linked glucose substituted (TECA2SAI17)
   Anteisoheptadecanoyllipoteichoic acid (n=24), linked, unsubstituted + 24 UDPglucose ⇌ Anteisoheptadecanoyllipoteichoic acid (n=24), linked, glucose substituted + 24 H+ + 24 UDP  (cytosol)
   Genes: U3Y_RS06580 or U3Y_RS06585 or U3Y_RS17785

48. Anteisoheptadecanoyl-lipoteichoic acid synthesis n=24 unlinked D-alanine substituted (TECA3SAI17)
   Anteisoheptadecanoyllipoteichoic acid (n=24), linked, unsubstituted + 24 D-alanine + 24 ATP → Anteisoheptadecanoyllipoteichoic acid (n=24), linked, D-alanine substituted + 24 AMP + 24 H2O + 24 Diphosphate  (cytosol)
   Genes: U3Y_RS08285

49. anteisoheptadecanoyl-lipoteichoic acid synthesis (n=24), linked, N-acetylglucosamine substituted (TECA5SAI17), EC 2.7.8.-
   Anteisoheptadecanoyllipoteichoic acid (n=24), linked, unsubstituted + 24 UDP-N-acetyl-alpha-D-glucosamine(2-) ⇌ Anteisoheptadecanoyllipoteichoic acid (n=24), linked, N-acetyl-D-glucosamine + 24 H+ + 24 UDP  (cytosol)
   Genes: U3Y_RS07480

50. Myristoyl-lipoteichoic acid synthesis n=24 linked glucose substituted (TECA2S140)
   Myristoyllipoteichoic acid (n=24), linked, unsubstituted + 24 UDPglucose ⇌ 24 H+ + Myristoyllipoteichoic acid (n=24), linked, glucose substituted + 24 UDP  (cytosol)
   Genes: U3Y_RS17785 or U3Y_RS06580 or U3Y_RS06585

51. Palmitoyl-lipoteichoic acid synthesis n=24 linked glucose substituted (TECA2S160)
   Palmitoyllipoteichoic acid (n=24), linked, unsubstituted + 24 UDPglucose ⇌ 24 H+ + Palmitoyllipoteichoic acid (n=24), linked, glucose substituted + 24 UDP  (cytosol)
   Genes: U3Y_RS06580 or U3Y_RS06585 or U3Y_RS17785

52. Anteisopentadecanoyl-lipoteichoic acid synthesis n=24 linked glucose substituted (TECA2SAI15)
   Anteisopentadecanoyllipoteichoic acid (n=24), linked, unsubstituted + 24 UDPglucose ⇌ Anteisopentadecanoyllipoteichoic acid (n=24), linked, glucose substituted + 24 H+ + 24 UDP  (cytosol)
   Genes: U3Y_RS17785 or U3Y_RS06585 or U3Y_RS06580

53. Isotetradecanoyl-lipoteichoic acid synthesis n=24 linked glucose substituted (TECA2SI14)
   Isotetradecanoyllipoteichoic acid (n=24), linked, unsubstituted + 24 UDPglucose ⇌ 24 H+ + Isotetradecanoyllipoteichoic acid (n=24), linked, glucose substituted + 24 UDP  (cytosol)
   Genes: U3Y_RS06580 or U3Y_RS06585 or U3Y_RS17785

54. Isopentadecanoyl-lipoteichoic acid synthesis n=24 linked glucose substituted (TECA2SI15)
   Isopentadecanoyllipoteichoic acid (n=24), linked, unsubstituted + 24 UDPglucose ⇌ 24 H+ + Isopentadecanoyllipoteichoic acid (n=24), linked, glucose substituted + 24 UDP  (cytosol)
   Genes: U3Y_RS06585 or U3Y_RS06580 or U3Y_RS17785

55. Isohexadecanoyl-lipoteichoic acid synthesis n=24 linked glucose substituted (TECA2SI16)
   Isohexadecanoyllipoteichoic acid (n=24), linked, unsubstituted + 24 UDPglucose ⇌ 24 H+ + Isohexadecanoyllipoteichoic acid (n=24), linked, glucose substituted + 24 UDP  (cytosol)
   Genes: U3Y_RS17785 or U3Y_RS06585 or U3Y_RS06580

56. Myristoyl-lipoteichoic acid synthesis n=24 unlinked D-alanine substituted (TECA3S140)
   24 D-alanine + 24 ATP + Myristoyllipoteichoic acid (n=24), linked, unsubstituted → 24 AMP + 24 H2O + Myristoyllipoteichoic acid (n=24), linked, D-alanine substituted + 24 Diphosphate  (cytosol)
   Genes: U3Y_RS08285

57. Palmitoyl-lipoteichoic acid synthesis n=24 unlinked D-alanine substituted (TECA3S160)
   24 D-alanine + 24 ATP + Palmitoyllipoteichoic acid (n=24), linked, unsubstituted → 24 AMP + 24 H2O + Palmitoyllipoteichoic acid (n=24), linked, D-alanine substituted + 24 Diphosphate  (cytosol)
   Genes: U3Y_RS08285

58. Anteisopentadecanoyl-lipoteichoic acid synthesis n=24 unlinked D-alanine substituted (TECA3SAI15)
   Anteisopentadecanoyllipoteichoic acid (n=24), linked, unsubstituted + 24 D-alanine + 24 ATP → Anteisopentadecanoyllipoteichoic acid (n=24), linked, D-alanine substituted + 24 AMP + 24 H2O + 24 Diphosphate  (cytosol)
   Genes: U3Y_RS08285

59. Isotetradecanoyl-lipoteichoic acid synthesis n=24 unlinked D-alanine substituted (TECA3SI14)
   24 D-alanine + 24 ATP + Isotetradecanoyllipoteichoic acid (n=24), linked, unsubstituted → 24 AMP + 24 H2O + Isotetradecanoyllipoteichoic acid (n=24), linked, D-alanine substituted + 24 Diphosphate  (cytosol)
   Genes: U3Y_RS08285

60. Isopentadecanoyl-lipoteichoic acid synthesis n=24 unlinked D-alanine substituted (TECA3SI15)
   24 D-alanine + 24 ATP + Isopentadecanoyllipoteichoic acid (n=24), linked, unsubstituted → 24 AMP + 24 H2O + Isopentadecanoyllipoteichoic acid (n=24), linked, D-alanine substituted + 24 Diphosphate  (cytosol)
   Genes: U3Y_RS08285

61. Isohexadecanoyl-lipoteichoic acid synthesis n=24 unlinked D-alanine substituted (TECA3SI16)
   24 D-alanine + 24 ATP + Isohexadecanoyllipoteichoic acid (n=24), linked, unsubstituted → 24 AMP + 24 H2O + Isohexadecanoyllipoteichoic acid (n=24), linked, D-alanine substituted + 24 Diphosphate  (cytosol)
   Genes: U3Y_RS08285

62. myristoyl-lipoteichoic acid synthesis (n=24), linked, N-acetylglucosamine substituted (TECA5S140), EC 2.7.8.-
   Myristoyllipoteichoic acid (n=24), linked, unsubstituted + 24 UDP-N-acetyl-alpha-D-glucosamine(2-) ⇌ 24 H+ + Myristoyllipoteichoic acid (n=24), linked, N-acetyl-D-glucosamine + 24 UDP  (cytosol)
   Genes: U3Y_RS07480

63. palmitoyl-lipoteichoic acid synthesis (n=24), linked, N-acetylglucosamine substituted (TECA5S160), EC 2.7.8.-
   Palmitoyllipoteichoic acid (n=24), linked, unsubstituted + 24 UDP-N-acetyl-alpha-D-glucosamine(2-) ⇌ 24 H+ + Palmitoyllipoteichoic acid (n=24), linked, N-acetyl-D-glucosamine + 24 UDP  (cytosol)
   Genes: U3Y_RS07480

64. anteisopentadecanoyl-lipoteichoic acid synthesis (n=24), linked, N-acetylglucosamine substituted (TECA5SAI15), EC 2.7.8.-
   Anteisopentadecanoyllipoteichoic acid (n=24), linked, unsubstituted + 24 UDP-N-acetyl-alpha-D-glucosamine(2-) ⇌ Anteisopentadecanoyllipoteichoic acid (n=24), linked, N-acetyl-D-glucosamine + 24 H+ + 24 UDP  (cytosol)
   Genes: U3Y_RS07480

65. isotetradecanoyl-lipoteichoic acid synthesis (n=24), linked, N-acetylglucosamine substituted (TECA5SI14), EC 2.7.8.-
   Isotetradecanoyllipoteichoic acid (n=24), linked, unsubstituted + 24 UDP-N-acetyl-alpha-D-glucosamine(2-) ⇌ 24 H+ + Isotetradecanoyllipoteichoic acid (n=24), linked, N-acetyl-D-glucosamine + 24 UDP  (cytosol)
   Genes: U3Y_RS07480

66. isopentadecanoyl-lipoteichoic acid synthesis (n=24), linked, N-acetylglucosamine substituted (TECA5SI15), EC 2.7.8.-
   Isopentadecanoyllipoteichoic acid (n=24), linked, unsubstituted + 24 UDP-N-acetyl-alpha-D-glucosamine(2-) ⇌ 24 H+ + Isopentadecanoyllipoteichoic acid (n=24), linked, N-acetyl-D-glucosamine + 24 UDP  (cytosol)
   Genes: U3Y_RS07480

67. isohexadecanoyl-lipoteichoic acid synthesis (n=24), linked, N-acetylglucosamine substituted (TECA5SI16), EC 2.7.8.-
   Isohexadecanoyllipoteichoic acid (n=24), linked, unsubstituted + 24 UDP-N-acetyl-alpha-D-glucosamine(2-) ⇌ 24 H+ + Isohexadecanoyllipoteichoic acid (n=24), linked, N-acetyl-D-glucosamine + 24 UDP  (cytosol)
   Genes: U3Y_RS07480

68. UDP-N-acetylenolpyruvoylglucosamine reductase (UAPGR), EC 1.1.1.158
   H+ + NADPH + UDP-N-acetyl-3-O-(1-carboxyvinyl)-D-glucosamine → NADP+ + UDP-N-acetylmuramate  (cytosol)
   Genes: U3Y_RS07435

69. UDP-N-acetylmuramoyl-L-alanine synthetase (UAMAS), EC 6.3.2.8
   L-alanine + ATP + UDP-N-acetylmuramate → ADP + H+ + phosphate + UDP-N-acetylmuramoyl-L-alanine  (cytosol)
   Genes: U3Y_RS12235

70. UDP-N-acetylmuramoyl-L-alanyl-D-glutamate synthetase (UAMAGS), EC 6.3.2.9
   ATP + D-Glutamate + UDP-N-acetylmuramoyl-L-alanine → ADP + H+ + phosphate + UDP-N-acetylmuramoyl-L-alanyl-D-glutamate  (cytosol)
   Genes: U3Y_RS09505

71. UDP-N-acetylmuramoyl-L-alanyl-D-glutamyl-meso-2,6-diaminopimelate synthetase (UAAGDS), EC 6.3.2.13
   meso-2,6-Diaminoheptanedioate + ATP + UDP-N-acetylmuramoyl-L-alanyl-D-glutamate → ADP + H+ + phosphate + UDP-N-acetylmuramoyl-L-alanyl-D-gamma-glutamyl-meso-2,6-diaminopimelate  (cytosol)

72. UDP-N-acetylmuramoyl-L-alanyl-D-glutamyl-meso-2,6-diaminopimeloyl-D-alanyl-D-alanine synthetase (UGMDDS), EC 6.3.2.15
   D-Alanyl-D-alanine + ATP + UDP-N-acetylmuramoyl-L-alanyl-D-gamma-glutamyl-meso-2,6-diaminopimelate → ADP + H+ + phosphate + UDP-N-acetylmuramoyl-L-alanyl-D-glutamyl-meso-2,6-diaminopimeloyl-D-alanyl-D-alanine  (cytosol)

73. Undecaprenyl diphosphate synthase (UDCPDPS), EC 2.5.1.31
   Farnesyl diphosphate + 8 Isopentenyl diphosphate → 8 Diphosphate + Undecaprenyl diphosphate  (cytosol)
   Genes: U3Y_RS09895

74. URFGTT, EC 2.1.1.-
   2-Octaprenyl-6-methoxy-1,4-benzoquinone + S-Adenosyl-L-methionine → 2-Octaprenyl-3-methyl-6-methoxy-1,4-benzoquinone + S-Adenosyl-L-homocysteine + H+  (cytosol)
   Genes: 1158706.3.1380_13.peg or 1158706.3.212_13.peg

Genes: U3Y_RS07480, U3Y_RS08270, U3Y_RS08285, U3Y_RS08280, U3Y_RS08275, U3Y_RS06945, 1158706.3.440_5_4.peg, U3Y_RS10135, U3Y_RS09735, U3Y_RS10360, U3Y_RS08685, U3Y_RS09500, U3Y_RS12185, U3Y_RS10825, 1158706.3.2071_3.peg, 1158706.3.2400_3.peg, U3Y_RS06580, U3Y_RS06585, U3Y_RS17785, U3Y_RS06935, U3Y_RS06065, U3Y_RS06940, U3Y_RS06070, U3Y_RS04425, U3Y_RS10675, U3Y_RS09505, U3Y_RS12235, U3Y_RS07435, U3Y_RS07165, U3Y_RS09895, 1158706.3.1380_13.peg, 1158706.3.212_13.peg